Cardiolipin Biosynthesis CL(i-14:0/a-15:0/a-15:0/24:0) (SMP0545324)

Organism: Bos taurus
Category: Metabolite Pathway / Metabolic
Propagated by homology from SMP0365179

Description
Cardiolipin (CL) is an important component of the inner mitochondrial membrane where it constitutes about 20% of the total lipid composition. It is essential for the optimal function of numerous enzymes that are involved in mitochondrial energy metabolism (Wikipedia). Cardiolipin biosynthesis occurs mainly in the mitochondria, but there also exists an alternative synthesis route for CDP-diacylglycerol that takes place in the endoplasmic reticulum. This second route may supplement this pathway. All membrane-localized enzymes are coloured dark green in the image. First, dihydroxyacetone phosphate (or glycerone phosphate) from glycolysis is used by the cytosolic enzyme glycerol-3-phosphate dehydrogenase [NAD(+)] to synthesize sn-glycerol 3-phosphate. Second, the mitochondrial outer membrane enzyme glycerol-3-phosphate acyltransferase esterifies an acyl-group to the sn-1 position of sn-glycerol 3-phosphate to form 1-acyl-sn-glycerol 3-phosphate (lysophosphatidic acid or LPA). Third, the enzyme 1-acyl-sn-glycerol-3-phosphate acyltransferase converts LPA into phosphatidic acid (PA or 1,2-diacyl-sn-glycerol 3-phosphate) by esterifying an acyl-group to the sn-2 position of the glycerol backbone. PA is then transferred to the inner mitochondrial membrane to continue cardiolipin synthesis. Fourth, magnesium-dependent phosphatidate cytidylyltransferase catalyzes the conversion of PA into CDP-diacylglycerol. Fifth, CDP-diacylglycerol--glycerol-3-phosphate 3-phosphatidyltransferase synthesizes phosphatidylglycerophosphate (PGP). Sixth, phosphatidylglycerophosphatase and protein-tyrosine phosphatase dephosphorylates PGP to form phosphatidylglycerol (PG). Last, cardiolipin synthase catalyzes the synthesis of cardiolipin by transferring a phosphatidyl group from a second CDP-diacylglycerol to PG. It requires a divalent metal cation cofactor.

Proteins
Glycerol-3-phosphate dehydrogenase [NAD(+)], cytoplasmic (GPD1, Q5EA88); Glycerol-3-phosphate dehydrogenase [NAD(+)], cytoplasmic (GPD1, Q2HJE6); Phosphatidate cytidylyltransferase 2 (CDS2, A0JNC1); CDP-diacylglycerol--glycerol-3-phosphate 3-phosphatidyltransferase, mitochondrial (PGS1, Q2KJ28); Glycerol-3-phosphate acyltransferase; 1-Acyl-sn-glycerol-3-phosphate acyltransferase epsilon; Phosphatidylglycerophosphatase and protein-tyrosine phosphatase 1; Cardiolipin synthase

Genes in the diagram
GPAM, AGPAT4, PTPMT1, CRLS1

Metabolites
Anteisopentadecanoyl-CoA; CDP-DG(i-14:0/a-15:0); Coenzyme A; Cytidine monophosphate; Cytidine triphosphate; Dihydroxyacetone phosphate; Glycerol 3-phosphate; Hydrogen Ion; Isotetradecanoyl-CoA; LysoPA(i-14:0/0:0); NAD; NADH; PA(i-14:0/a-15:0); PG(16:0/16:0); PGP(i-14:0/a-15:0); Phosphate; Pyrophosphate; Water

Reactions among these elements
1. Dihydroxyacetone phosphate + NADH => Glycerol 3-phosphate + NAD; catalyst: Glycerol-3-phosphate dehydrogenase [NAD(+)], cytoplasmic (GPD1)
2. Isotetradecanoyl-CoA + Glycerol 3-phosphate => Coenzyme A + LysoPA(i-14:0/0:0); catalyst: Glycerol-3-phosphate acyltransferase
3. LysoPA(i-14:0/0:0) + Anteisopentadecanoyl-CoA => PA(i-14:0/a-15:0) + Coenzyme A; catalyst: 1-Acyl-sn-glycerol-3-phosphate acyltransferase epsilon
4. Cytidine triphosphate + PA(i-14:0/a-15:0) => Pyrophosphate + CDP-DG(i-14:0/a-15:0); catalyst: Phosphatidate cytidylyltransferase 2
5. CDP-DG(i-14:0/a-15:0) + Glycerol 3-phosphate => PGP(i-14:0/a-15:0) + Cytidine monophosphate; catalyst: CDP-diacylglycerol--glycerol-3-phosphate 3-phosphatidyltransferase, mitochondrial

References
PMID 16305752, PMID 16276094, PMID 19393038